Glucosinolate biosynthesis in an organism or community that the file does not name
Subsystem of Automatically generated from KEGG database (eljungqvist/eciGEL), a genome-scale metabolic model of an organism or community that the file does not name. It holds 12 reactions and 1 gene.

1. 2-(2'-methylthio)ethylmalate hydroxymutase, EC 4.2.1.170
   2-(2'-Methylthio)ethylmalic acid -> 3-(2'-Methylthio)ethylmalic acid  (cytosol)
   Genes: IB49_05160
   Note: Included by getKEGGModelForOrganism (using HMMs)

2. 2-(2'-methylthio)ethylmalate hydroxymutase (reversible), EC 4.2.1.170
   3-(2'-Methylthio)ethylmalic acid -> 2-(2'-Methylthio)ethylmalic acid  (cytosol)
   Genes: IB49_05160
   Note: Included by getKEGGModelForOrganism (using HMMs)

3. 2-(3'-methylthio)propylmalate hydroxymutase, EC 4.2.1.170
   2-(3'-Methylthio)propylmalic acid -> 3-(3'-Methylthio)propylmalic acid  (cytosol)
   Genes: IB49_05160
   Note: Included by getKEGGModelForOrganism (using HMMs)

4. 2-(3'-methylthio)propylmalate hydroxymutase (reversible), EC 4.2.1.170
   3-(3'-Methylthio)propylmalic acid -> 2-(3'-Methylthio)propylmalic acid  (cytosol)
   Genes: IB49_05160
   Note: Included by getKEGGModelForOrganism (using HMMs)

5. 2-(3'-methylthio)butylmalate hydroxymutase, EC 4.2.1.170
   2-(4'-Methylthio)butylmalic acid -> 3-(4'-Methylthio)butylmalic acid  (cytosol)
   Genes: IB49_05160
   Note: Included by getKEGGModelForOrganism (using HMMs)

6. 2-(3'-methylthio)butylmalate hydroxymutase (reversible), EC 4.2.1.170
   3-(4'-Methylthio)butylmalic acid -> 2-(4'-Methylthio)butylmalic acid  (cytosol)
   Genes: IB49_05160
   Note: Included by getKEGGModelForOrganism (using HMMs)

7. 2-(3'-methylthio)pentylmalate hydroxymutase, EC 4.2.1.170
   2-(5'-Methylthio)pentylmalic acid -> 3-(5'-Methylthio)pentylmalic acid  (cytosol)
   Genes: IB49_05160
   Note: Included by getKEGGModelForOrganism (using HMMs)

8. 2-(3'-methylthio)pentylmalate hydroxymutase (reversible), EC 4.2.1.170
   3-(5'-Methylthio)pentylmalic acid -> 2-(5'-Methylthio)pentylmalic acid  (cytosol)
   Genes: IB49_05160
   Note: Included by getKEGGModelForOrganism (using HMMs)

9. 2-(3'-methylthio)hexylmalate hydroxymutase, EC 4.2.1.170
   2-(6'-Methylthio)hexylmalic acid -> 3-(6'-Methylthio)hexylmalic acid  (cytosol)
   Genes: IB49_05160
   Note: Included by getKEGGModelForOrganism (using HMMs)

10. 2-(3'-methylthio)hexylmalate hydroxymutase (reversible), EC 4.2.1.170
   3-(6'-Methylthio)hexylmalic acid -> 2-(6'-Methylthio)hexylmalic acid  (cytosol)
   Genes: IB49_05160
   Note: Included by getKEGGModelForOrganism (using HMMs)

11. 2-(3'-methylthio)heptylmalate hydroxymutase, EC 4.2.1.170
   2-(7'-Methylthio)heptylmalic acid -> 3-(7'-Methylthio)heptylmalic acid  (cytosol)
   Genes: IB49_05160
   Note: Included by getKEGGModelForOrganism (using HMMs)

12. 2-(3'-methylthio)heptylmalate hydroxymutase (reversible), EC 4.2.1.170
   3-(7'-Methylthio)heptylmalic acid -> 2-(7'-Methylthio)heptylmalic acid  (cytosol)
   Genes: IB49_05160
   Note: Included by getKEGGModelForOrganism (using HMMs)